One subsystem of KBase model GCF_000006745.1, a genome-scale metabolic model of Vibrio cholerae O1 biovar El Tor str. N16961: 9 reactions and 6 genes.
The model file names no subsystems; reactions are grouped by the subsystem or pathway that their identifiers have in BiGG, VMH, KEGG or MetaCyc, so a group may be only a fragment of its pathway.

reaction | equation | compartment | EC | gene rule | PMID
rxn03012 | L-2-Amino-6-oxopimelate → H2O + H+ + tetrahydrodipicolinate | cytosol | 3.5.99.- | - | -
Succinyl-CoA:2,3,4,5-tetrahydropyridine-2,6-dicarboxylate N-succinyltransferase | H2O + Succinyl-CoA + tetrahydrodipicolinate ⇌ CoA + N-Succinyl-L-2-amino-6-oxopimelate | cytosol | 2.3.1.117 | VC2329 | -
N-Succinyl-L-2,6-diaminoheptanedioate:2-oxoglutarate amino-transferase | 2-Oxoglutarate + N-Succinyl-L-2,6-diaminopimelate ⇌ L-Glutamate + N-Succinyl-L-2-amino-6-oxopimelate | cytosol | 2.6.1.17 | VC2618 | -
N-Succinyl-LL-2,6-diaminoheptanedioate amidohydrolase | H2O + N-Succinyl-L-2,6-diaminopimelate ⇌ Succinate + LL-2,6-Diaminopimelate | cytosol | 3.5.1.18 | VC2152 | -
LL-2,6-Diaminoheptanedioate 2-epimerase | LL-2,6-Diaminopimelate ⇌ meso-2,6-Diaminopimelate | cytosol | 5.1.1.7 | VC0126 | -
UDP-N-acetylmuramoyl-L-alanyl-D-glutamate:(L)-meso-2,6-diaminoheptanedioate gamma-ligase (ADP-forming) | ATP + meso-2,6-Diaminopimelate + UDP-N-acetylmuramoyl-L-alanyl-D-glutamate → ADP + Phosphate + H+ + UDP-N-acetylmuramoyl-L-alanyl-D-gamma-glutamyl-meso-2-6-diaminopimelate | cytosol | 6.3.2.13 | VC2406 | -
UDP-N-acetylmuramoyl-L-alanyl-D-glutamyl-meso-2,6-diaminoheptanedioate:D-alanyl-D-alanine ligase(ADP-forming) | ATP + Ala-Ala + UDP-N-acetylmuramoyl-L-alanyl-D-gamma-glutamyl-meso-2-6-diaminopimelate → ADP + Phosphate + H+ + UDP-N-acetylmuramoyl-L-alanyl-D-glutamyl-6-carboxy-L-lysyl-D-alanyl- D-alanine | cytosol | 6.3.2.10, 6.3.2.15 | - | -
meso-2,6-diaminoheptanedioate carboxy-lyase (L-lysine-forming) | H+ + meso-2,6-Diaminopimelate → CO2 + L-Lysine | cytosol | 4.1.1.20 | VC0125 | -
2,3,4,5-Tetrahydrodipicolinate:NADP+ oxidoreductase | NADPH + H+ + Dihydrodipicolinate → NADP + tetrahydrodipicolinate | cytosol | 1.3.1.26 | - | -

Genes: VC0126, VC2406, VC0125, VC2618, VC2329, VC2152

Subsystem: Lysine biosynthesis